One subsystem of KBase model GCF_000238255.3, a genome-scale metabolic model of Pseudoalteromonas spongiae UST010723-006: 11 reactions and 13 genes.
The model file names no subsystems; reactions are grouped by the subsystem or pathway that their identifiers have in BiGG, VMH, KEGG or MetaCyc, so a group may be only a fragment of its pathway.

- Phosphate + Oxaloacetate + H+ <-> H2O + CO2 + Phosphoenolpyruvate in the cytosol. phosphate:oxaloacetate carboxy-lyase (adding phosphate;phosphoenolpyruvate-forming) (EC 4.1.1.31), encoded by PSPO_RS16035.
- Oxaloacetate + H+ -> CO2 + Pyruvate in the cytosol. oxaloacetate carboxy-lyase (pyruvate-forming) (EC 1.1.1.38, 1.1.1.40, 4.1.1.112), encoded by PSPO_RS09930 or PSPO_RS09925 or PSPO_RS09920.
- 2 Cytochrome c3+ + D-Lactate <-> Pyruvate + 2 H+ + 2 Cytochrome c2+ in the cytosol. (R)-Lactate:ferricytochrome-c 2-oxidoreductase (EC 1.1.2.4), encoded by PSPO_RS08295.
- H2O + ATP + Pyruvate -> Phosphate + AMP + Phosphoenolpyruvate + 3 H+ in the cytosol. ATP:pyruvate,water phosphotransferase (EC 2.7.9.2), encoded by PSPO_RS17420.
- NAD + D-Lactate <-> NADH + Pyruvate + H+ in the cytosol. (R)-Lactate:NAD+ oxidoreductase (EC 1.1.1.28), encoded by PSPO_RS08295.
- H2O + Acetylphosphate -> Phosphate + Acetate + H+ in the cytosol. Acetyl phosphate phosphohydrolase (EC 3.6.1.7), encoded by PSPO_RS06185.
- H2O + (R)-S-Lactoylglutathione -> GSH + H+ + D-Lactate in the cytosol. (R)-S-Lactoylglutathione hydrolase (EC 3.1.2.6), encoded by PSPO_RS05250.
- (R)-S-Lactoylglutathione <-> GSH + 2-Oxopropanal in the cytosol. (R)-S-Lactoylglutathione methylglyoxal-lyase (isomerizing) (EC 4.4.1.5), encoded by PSPO_RS16555 and PSPO_RS08725.
- H2O + Acetyl-CoA + Glyoxalate -> CoA + H+ + L-Malate in the cytosol. acetyl-CoA:glyoxylate C-acetyltransferase (thioester-hydrolysing, carboxymethyl-forming) (EC 2.3.3.9, 4.1.3.2), encoded by PSPO_RS14720.
- NAD + L-Malate -> NADH + CO2 + Pyruvate in the cytosol. (S)-malate:NAD+ oxidoreductase (decarboxylating) (EC 1.1.1.38, 1.1.1.39), encoded by PSPO_RS07375.
- NADP + L-Malate -> NADPH + CO2 + Pyruvate in the cytosol. (S)-Malate:NADP+ oxidoreductase(oxaloacetate-decarboxylating) (EC 1.1.1.40), encoded by PSPO_RS12635.

Subsystem: Pyruvate metabolism